photorespiration in an organism or community that the file does not name
Subsystem of filtered-Reactions.tbl (DriesClose/Validation-PaRMMoSaHN), a genome-scale metabolic model of an organism or community that the file does not name. It holds 7 reactions and 4 genes.

reaction | equation | compartment | EC | gene rule | PMID
rxn00333_c0: Glycolate:oxygen 2-oxidoreductase | O2 + Glycolate → Glyoxalate + H2O2 | cytosol | 1.1.3.15, 1.1.3.1 | MAHDIM_07150 | -
rxn00424_c0: L-Serine:glyoxylate aminotransferase | Glyoxalate + L-Serine ⇌ Glycine + Hydroxypyruvate | cytosol | 2.6.1.45 | MAHDIM_02840 | -
rxn00692_c0: 5,10-Methylenetetrahydrofolate:glycine hydroxymethyltransferase | H2O + Glycine + 5-10-Methylenetetrahydrofolate ⇌ L-Serine + Tetrahydrofolate | cytosol | 2.1.2.1 | MAHDIM_03505 | -
rxn15964_c0: 5,10-methylenetetrahydromethanopterin:glycine hydroxymethyltransferase | L-Serine + H4MPT → H2O + Glycine + 5,10-Methylenetetrahydromethanopterin | cytosol | 2.1.2.1 | MAHDIM_03505 | - Closed in the default model.
rxn01102_c0: ATP:(R)-glycerate 3-phosphotransferase | ATP + Glycerate → H+ + ADP + 3-Phosphoglycerate | cytosol | 2.7.1.31 | MAHDIM_05030 | -
rxn05979_c0: (S)-2-Hydroxy-acid:oxygen 2-oxidoreductase | O2 + (S)-2-Hydroxyacid → H2O2 + 2-Oxo acid | cytosol | 1.1.3.15, 1.1.3.1 | MAHDIM_07150 | -
rxn08647_c0: ATP:(R)-glycerate 2-phosphotransferase | ATP + Glycerate → H+ + ADP + 2-Phospho-D-glycerate | cytosol | 2.7.1.31 | MAHDIM_05030 | -

Genes: MAHDIM_07150, MAHDIM_02840, MAHDIM_03505, MAHDIM_05030